Gut microbiome atlas model msp_0955: Nicotinate and nicotinamide metabolism
Organism: [Firmicutes] bacterium CAG:345 (metagenomic species pangenome msp_0955)
14 reactions.
The model file names no subsystems; reactions are grouped by the subsystem or pathway that their identifiers have in BiGG, VMH, KEGG or MetaCyc, so a group may be only a fragment of its pathway.

1. NAD+ phosphohydrolase (rxn00076), EC 3.6.1.22, 3.6.1.9
   H2O + NAD => AMP + Nicotinamide ribonucleotide  (cytosol)

2. ATP:nicotinamide-nucleotide adenylyltransferase (rxn00105), EC 2.7.7.1, 2.7.7.18
   ATP + Nicotinamide ribonucleotide <=> NAD + PPi  (cytosol)

3. Nicotinamide-D-ribonucleotide amidohydrolase (rxn01669), EC 3.5.1.42
   H2O + Nicotinamide ribonucleotide => NH3 + Nicotinate ribonucleotide  (cytosol)

4. Nicotinate D-ribonucleotide:pyrophosphate phosphoribosyltransferase (rxn01265), EC 2.4.2.11
   PPi + Nicotinate ribonucleotide <=> H+ + PRPP + Niacin  (cytosol)

5. Nicotinate D-ribonucleoside:orthophosphate ribosyltransferase (rxn01647), EC 2.4.2.1
   Phosphate + Nicotinate D-ribonucleoside <=> Niacin + Ribose 1-phosphate  (cytosol)

6. N-Ribosylnicotinamide:orthophosphate ribosyltransferase (rxn01646), EC 2.4.2.1
   Phosphate + N-Ribosylnicotinamide <=> Nicotinamide + Ribose 1-phosphate  (cytosol)

7. Nicotinamide amidohydrolase (rxn00938), EC 3.5.1.19
   H2O + Nicotinamide => NH3 + Niacin  (cytosol)

8. ATP:nicotinamide-nucleotide adenylyltransferase (rxn02155), EC 2.7.7.1, 2.7.7.18
   ATP + Nicotinate ribonucleotide <=> PPi + Deamido-NAD  (cytosol)

9. Deamido-NAD+:L-glutamine amido-ligase (AMP-forming) (rxn00190), EC 6.3.5.1
   H2O + ATP + L-Glutamine + Deamido-NAD => NAD + PPi + AMP + L-Glutamate  (cytosol)

10. Deamino-NAD+ nucleotidohydrolase (rxn02154), EC 3.6.1.9, 3.6.1.22
   H2O + Deamido-NAD => AMP + Nicotinate ribonucleotide  (cytosol)

11. Nicotinate D-ribonucleotide phosphohydrolase (rxn02400), EC 3.1.3.5
   H2O + Nicotinate ribonucleotide => Phosphate + H+ + Nicotinate D-ribonucleoside  (cytosol)

12. Nicotinamide ribonucleotide phosphohydrolase (rxn01670), EC 3.1.3.5
   H2O + Nicotinamide ribonucleotide => Phosphate + H+ + N-Ribosylnicotinamide  (cytosol)

13. N-Ribosylnicotinamide ribohydrolase (rxn00942), EC 3.2.2.1
   H2O + N-Ribosylnicotinamide => H+ + D-Ribose + Nicotinamide  (cytosol)

14. ATP:NAD+ 2'-phosphotransferase (rxn00077), EC 2.7.1.23
   ATP + NAD => NADP + ADP  (cytosol)